Skeletal Muscle ['T3(81400)'] (ACabbia/tissueModels-distance): Tyrosine, Tryptophan, and Phenylalanine Metabolism
Organism: an organism or community that the file does not name
3 reactions and 3 genes.
The model file names no subsystems; reactions are grouped by the subsystem or pathway that their identifiers have in BiGG, VMH, KEGG or MetaCyc, so a group may be only a fragment of its pathway.

1. catalase A, peroxisomal, EC 1.11.1.21, 1.11.1.6
   2 hydrogen peroxide -> 2 water + dioxygen  (peroxisome)
   Genes: HGNC:1516

2. phenylalanine transaminase, EC 2.6.1.1, 2.6.1.5, 2.6.1.57
   2-oxoglutarate(2-) + L-phenylalanine <-> L-glutamate(1-) + keto-phenylpyruvate  (cytoplasm)
   Genes: HGNC:4432

3. tyrosine transaminase, EC 2.6.1.1, 2.6.1.5, 2.6.1.57
   2-oxoglutarate(2-) + L-tyrosine <-> 3-(4-hydroxyphenyl)pyruvate + L-glutamate(1-)  (cytoplasm)
   Genes: HGNC:11573 or HGNC:4432

Genes: HGNC:1516, HGNC:4432, HGNC:11573